Glyoxylate Metabolism in an organism or community that the file does not name
Subsystem of SRR9206067.asm1 (Gibbons-Lab/2021_microbiome_course_data), a genome-scale metabolic model of an organism or community that the file does not name. It holds 4 reactions and 3 genes.
The model file names no subsystems; reactions are grouped by the subsystem or pathway that their identifiers have in BiGG, VMH, KEGG or MetaCyc, so a group may be only a fragment of its pathway.

1. Dehydroglycine Hydratase
   Dehydroglycine + H2O + H+ -> Glyoxylate + Ammonium  (cytosol)
   Genes: none (spontaneous)

2. Glyoxalate carboligase, EC 4.1.1.47
   2 Glyoxylate + H+ -> 2-Hydroxy-3-oxopropanoate + CO2  (cytosol)
   Genes: k141_33_42

3. Glycolate dehydrogenase (NAD), EC 1.1.1.26, 1.1.1.29, 1.1.1.79
   Glyoxylate + H+ + NADH -> Glycolate + NAD+  (cytosol)
   Genes: k141_20_20 or k141_34_159

4. Glycolate dehydrogenase (NADP), EC 1.1.1.79
   Glyoxylate + H+ + NADPH -> Glycolate + NADP+  (cytosol)
   Genes: k141_20_20 or k141_34_159